Pathway: Taurine and hypotaurine metabolism - Mannheimia haemolytica M42548
KEGG pathway mhx00430
Organism: Mannheimia haemolytica M42548 (Prokaryotes > Bacteria > other Gammaproteobacteria > Mannheimia)
Genes are placed on KEGG's reference pathway by orthology. The organism may not use every step.
Class: Metabolism > Metabolism of other amino acids

Phosphate acetyltransferase-acetate kinase pathway, acetyl-CoA => acetate (module M00579, complete in this genome):
1. Acetyl-CoA <=> Acetyl phosphate. Acetyl-CoA + Orthophosphate <=> CoA + Acetyl phosphate (R00230, EC 2.3.1.8). Catalysed by phosphate acetyltransferase: pta (MHH_c20510).
2. Acetyl phosphate <=> Acetate. ATP + Acetate <=> ADP + Acetyl phosphate (R00315, EC 2.7.2.1). Catalysed by acetate kinase: ackA (MHH_c20500).

Modules complete in this genome:
Phosphate acetyltransferase-acetate kinase pathway, acetyl-CoA => acetate (M00579)
